Histidine metabolism in an organism or community that the file does not name
Subsystem of bin4_IDBA_re-assembly_contigs.fa_assembly.RAST.mdl (vicru93/Community-scale-metabolic-modelling-in-AD), a genome-scale metabolic model of an organism or community that the file does not name. It holds 15 reactions and 9 genes.
The model file names no subsystems; reactions are grouped by the subsystem or pathway that their identifiers have in BiGG, VMH, KEGG or MetaCyc, so a group may be only a fragment of its pathway.

1. 4-imidazolone-5-propanoate amidohydrolase (rxn01642_c0), EC 3.5.2.7
   H2O + H+ + 4-Imidazolone-5-propanoate → N-Formimino-L-glutamate  (cytosol)
   Genes: bin4_IDBA_re-assembly_contigs.fa_assembly.RAST.CDS.1299_mRNA and bin4_IDBA_re-assembly_contigs.fa_assembly.RAST.CDS.1299
   Rhea 23663, 23661; KEGG R02288; MetaNetX MNXR137949

2. 5-Formiminotetrahydrofolate:L-glutamate N-formiminotransferase (rxn01641_c0), EC 2.1.2.5
   L-Glutamate + 5-Formiminotetrahydrofolate ⇌ Tetrahydrofolate + N-Formimino-L-glutamate  (cytosol)
   Genes: bin4_IDBA_re-assembly_contigs.fa_assembly.RAST.CDS.1588 or bin4_IDBA_re-assembly_contigs.fa_assembly.RAST.CDS.1588
   Rhea 15100; KEGG R02287; MetaNetX MNXR139093

3. Imidazole acetaldehyde:NAD+ oxidoreductase (rxn02853_c0), EC 1.2.1.3
   H2O + NAD + Imidazole acetaldehyde → NADH + 2 H+ + 4-Imidazoleacetate  (cytosol)
   Genes: bin4_IDBA_re-assembly_contigs.fa_assembly.RAST.CDS.1021_mRNA and bin4_IDBA_re-assembly_contigs.fa_assembly.RAST.CDS.1021
   Rhea 31062, 31060; KEGG R04065; MetaNetX MNXR95745

4. 4,5-Dihydro-4-oxo-5-imidazolepropanoate hydro-lyase (rxn02085_c0), EC 4.2.1.49
   H+ + 4-Imidazolone-5-propanoate ⇌ H2O + Urocanate  (cytosol)
   Genes: bin4_IDBA_re-assembly_contigs.fa_assembly.RAST.CDS.211 and bin4_IDBA_re-assembly_contigs.fa_assembly.RAST.CDS.211_mRNA
   Rhea 13104, 13103; KEGG R02914; MetaNetX MNXR105150

5. 1-(5-phospho-D-ribosyl)-ATP:diphosphate phospho-alpha-D-ribosyl-transferase (rxn00789_c0), EC 2.4.2.17
   ATP + PRPP → Phosphoribosyl-ATP + PPi + H+  (cytosol)
   Rhea 18476; KEGG R01071; MetaNetX MNXR139023, MNXR96132

6. Phosphoribosyl-ATP pyrophosphohydrolase (rxn02834_c0), EC 3.6.1.31
   H2O + Phosphoribosyl-ATP → PPi + 2 H+ + Phosphoribosyl-AMP  (cytosol)
   Rhea 22831, 22829; KEGG R04035; MetaNetX MNXR139237, MNXR103155

7. 1-(5-phospho-D-ribosyl)-AMP 1,6-hydrolase (rxn02835_c0), EC 3.5.4.19
   Phosphoribosyl-AMP + H2O → phosphoribosylformiminoaicar-phosphate  (cytosol)
   Rhea 20050, 20052; KEGG R04037; MetaNetX MNXR103154

8. N-(5'-Phospho-D-ribosylformimino)-5-amino-1- (5''-phospho-D-ribosyl)-4-imidazolecarboxamide ketol-isomerase (rxn03175_c0), EC 5.3.1.16
   H+ + phosphoribosylformiminoaicar-phosphate → phosphoribulosylformimino-AICAR-phosphate  (cytosol)
   Rhea 15472, 15470; KEGG R04640; MetaNetX MNXR103169

9. Imidazole-glycerol-3-phosphate synthase (rxn03135_c0), EC 4.3.2.10, 4.1.3.-, 2.4.2.-
   L-Glutamine + phosphoribulosylformimino-AICAR-phosphate → D-erythro-imidazol-glycerol-phosphate + L-Glutamate + 2 H+ + AICAR  (cytosol)
   Rhea 24796, 24795; KEGG R04558; MetaNetX MNXR100811

10. 5-Amino-2-oxopentanoate:2-oxoglutarate aminotransferase (rxn02320_c0), EC 2.6.1.9
   imidazole acetol-phosphate + L-Glutamate → L-histidinol-phosphate + 2-Oxoglutarate  (cytosol)
   Rhea 23747; KEGG R03243; MetaNetX MNXR95852

11. L-Histidinol-phosphate phosphohydrolase (rxn02160_c0), EC 3.1.3.15
   H2O + L-histidinol-phosphate → L-Histidinol + Phosphate  (cytosol)
   Rhea 14466, 14468; KEGG R03013; MetaNetX MNXR100642

12. L-Histidinol:NAD+ oxidoreductase (rxn02159_c0), EC 1.1.1.23
   NAD + L-Histidinol → L-Histidinal + NADH + H+  (cytosol)
   Rhea 33800, 33802; KEGG R03012; MetaNetX MNXR107887

13. L-Histidinal:NAD+ oxidoreductase (rxn00863_c0), EC 1.1.1.23
   H2O + NAD + L-Histidinal → NADH + 2 H+ + L-Histidine  (cytosol)
   Rhea 33806, 33804; KEGG R01163; MetaNetX MNXR106847

14. L-histidine ammonia-lyase (urocanate-forming) (rxn00867_c0), EC 4.3.1.3
   L-Histidine → NH3 + Urocanate  (cytosol)
   Genes: bin4_IDBA_re-assembly_contigs.fa_assembly.RAST.CDS.1_mRNA and bin4_IDBA_re-assembly_contigs.fa_assembly.RAST.CDS.1
   Rhea 21235, 21233; KEGG R01168; MetaNetX MNXR100639

15. D-erythro-1-(Imidazol-4-yl)glycerol 3-phosphate hydro-lyase (rxn02473_c0), EC 4.2.1.19
   D-erythro-imidazol-glycerol-phosphate → H2O + imidazole acetol-phosphate  (cytosol)
   Rhea 11043, 11041; KEGG R03457; MetaNetX MNXR100813

Genes: bin4_IDBA_re-assembly_contigs.fa_assembly.RAST.CDS.1_mRNA, bin4_IDBA_re-assembly_contigs.fa_assembly.RAST.CDS.1, bin4_IDBA_re-assembly_contigs.fa_assembly.RAST.CDS.1299_mRNA, bin4_IDBA_re-assembly_contigs.fa_assembly.RAST.CDS.1299, bin4_IDBA_re-assembly_contigs.fa_assembly.RAST.CDS.1021_mRNA, bin4_IDBA_re-assembly_contigs.fa_assembly.RAST.CDS.1021, bin4_IDBA_re-assembly_contigs.fa_assembly.RAST.CDS.211, bin4_IDBA_re-assembly_contigs.fa_assembly.RAST.CDS.211_mRNA, bin4_IDBA_re-assembly_contigs.fa_assembly.RAST.CDS.1588